Arnold2014_WT_Cntl_Loopless_Cyclic (HAHerrmann/FluxSamplingCol0Fum2): genome-scale metabolic model of Arabidopsis thaliana
File Arnold2014_WT_Cntl_Loopless_Cyclic.xml in the GitHub repository HAHerrmann/FluxSamplingCol0Fum2.

The model has 553 reactions, 504 metabolites and 633 genes. Metabolites by compartment: chloroplast 201, cytosol 156, mitochondrion 91, peroxisome 54, lumen 1, intermembraneSpace 1.

Subsystems (reactions, genes):
- transport: 124, 0
- export: 89, 0
- nucleotide metabolism: 20, 21
- pyruvate metabolism: 19, 24
- proline synthesis: 13, 7
- photorespiration: 11, 29
- histidine synthesis: 10, 11
- IMP synthesis: 10, 12
- starch degradation: 8, 10
- glycolysis: 8, 28
- import: 8, 0
- Shikimate pathway: 7, 10
- arginine synthesis: 7, 8
- glutamate synthesis: 7, 9
- glycine synthesis: 7, 17
- lysine synthesis: 7, 11
- light reactions: 6, 55
- starch synthesis: 6, 15
- cysteine synthesis: 6, 13
- isoleucine synthesis: 6, 9
- leucine synthesis: 6, 14
- methionine synthesis: 6, 13
- tryptophan synthesis: 6, 15
- Calvin-Benson cycle: 5, 19
- tricarboxylic acid cycle: 5, 16
- pentose phosphate pathway: 5, 15
- aspartate synthesis: 5, 11
- glutamate degradation: 5, 12
- proline degradation: 5, 3
- UMP synthesis: 5, 4
- Calvin-Benson cycle, glycolysis: 4, 13
- Calvin-Benson cycle, pentose phosphate pathway: 4, 6
- sucrose synthesis: 4, 6
- gluconeogenesis, glycolysis: 4, 12
- tricarboxylic acid cycle, glyoxylate cycle: 4, 8
- oxidative phosphorylation: 4, 66
- ADN salvage: 4, 10
- sulfur assimilation: 4, 11
- leucine synthesis, valine synthesis: 4, 4
- biomass reaction: 4, 0
- sucrose synthesis, gluconeogenesis, glycolysis: 3, 10
- sucrose degradation: 3, 10
- cellulose synthesis: 3, 10
- gluconeogenesis: 3, 11
- pyruvate decarboxylation: 3, 7
- pyrophosphate recycling: 3, 9
- THF recycling: 3, 4
- nitrate assimilation: 3, 4
- alanine synthesis: 3, 4
- glutamine synthesis: 3, 7
- methionine synthesis, threonine synthesis: 3, 4
- serine synthesis: 3, 6
- GMP synthesis: 3, 5
- maintenance: 3, 0
- Exchange and demand reactions: 3, 0
- trehalose synthesis: 2, 13
- photorespiration, glycine synthesis: 2, 4
- actyl-coenzyme A synthesis: 2, 7
- fatty acid synthesis: 2, 7
- carbon fixation: 2, 14
- methionine synthesis, THF recycling: 2, 10
- phenylalanine synthesis, tyrosine synthesis: 2, 4
- AMP synthesis: 2, 4
- starch degradation, sucrose degradation: 1, 1
- sucrose synthesis, sucrose degradation, gluconeogenesis: 1, 3
- sucrose synthesis, sucrose degradation: 1, 3
- sucrose synthesis, sucrose degradation, pyrophosphate recycling: 1, 2
- pyruvate decarboxylation, tricarboxylic acid cycle: 1, 3
- tricarboxylic acid cycle, oxidative phosphorylation: 1, 12
- PRPP synthesis: 1, 4
- TRX recycling: 1, 4
- arginine synthesis, UMP synthesis: 1, 2
- arginine synthesis, IMP synthesis, AMP synthesis: 1, 1
- asparagine synthesis, lysine synthesis, methionine synthesis: 1, 3
- isoleucine synthesis, leucine synthesis, valine synthesis: 1, 2
- lysine synthesis, methionine synthesis, threonine synthesis: 1, 6
- phenylalanine synthesis: 1, 6
- serine racemization: 1, 1
- threonine synthesis: 1, 3
- tyrosine synthesis: 1, 1
- valine synthesis: 1, 3
- CTP synthesis: 1, 5
- im-/export: 1, 0

Biomass reaction Carbon limiting biomass: 61.8204 Asparagine [cytosol] + 142.422 Leucine [cytosol] + 96.8832 Proline [cytosol] + 0.37141 2-Deoxyguanosine 5-triphosphate [cytosol] + 59.6508 Phenylalanine [cytosol] + 38.112 Malate [mitochondrion] + 30.3798 Methionine [cytosol] + 779.97 Malonyl-acyl-carrier-protein [chloroplast] + 1.30199 Succinate [mitochondrion] + 245.77 Glycine [cytosol] + 2.27742 Maltose [cytosol] + 27.9121 Cysteine [cytosol] + 80.5717 Isoleucine [cytosol] + 0.69281 2-Deoxythymidine 5-triphosphate [cytosol] + 14.7742 Fructose [cytosol] + 132.782 Serine [cytosol] + 363.883 Cellulose, 2 repeat units [cytosol] + 0.61307 Uridine triphosphate [cytosol] + 1.15818 Trehalose [cytosol] + 5.53164 Urea [mitochondrion] + 0.15305 GABA, 4-Aminobutyrate [cytosol] + 90.6841 Aspartate [cytosol] + 227.347 Starch, X+2 glucose units [chloroplast] + 45.7267 Glutamine [cytosol] + 131.213 Valine [cytosol] + 77.5839 Fumarate [mitochondrion] + 15.0859 Tryptophan [cytosol] + 103.376 Glutamate [cytosol] + 92.8976 Lysine [cytosol] + 29.8197 Histidine [cytosol] + 0.68091 2-Deoxyadenosine 5-triphosphate [cytosol] + 42.3346 Tyrosine [cytosol] + 207.461 Alanine [cytosol] + 0.49638 Cytidine triphosphate [cytosol] + 45.3982 Sucrose [cytosol] + 125.429 Threonine [cytosol] + 0.40478 Guanosine triphosphate [cytosol] + 0.58559 Adenosine triphosphate [cytosol] + 14.6073 Ornithine [chloroplast] + 64.1977 Arginine [cytosol] + 33.8494 Glucose [cytosol] + 0.40366 2-Deoxycytidine 5-triphosphate [cytosol] + 0.31189 Shikimate [chloroplast] => 2673.89 H+, proton [chloroplast] + 779.97 Acyl-carrier protein [chloroplast]

Biomass reaction Nitrogen limiting biomass: 110.85 Asparagine [cytosol] + 241.743 Leucine [cytosol] + 164.003 Proline [cytosol] + 0.39378 2-Deoxyguanosine 5-triphosphate [cytosol] + 101.656 Phenylalanine [cytosol] + 10.8986 Malate [mitochondrion] + 51.8182 Methionine [cytosol] + 826.957 Malonyl-acyl-carrier-protein [chloroplast] + 1.62992 Succinate [mitochondrion] + 415.158 Glycine [cytosol] + 5.37965 Maltose [cytosol] + 47.3624 Cysteine [cytosol] + 136.842 Isoleucine [cytosol] + 0.73455 2-Deoxythymidine 5-triphosphate [cytosol] + 10.6691 Fructose [cytosol] + 224.023 Serine [cytosol] + 363.883 Cellulose, 2 repeat units [cytosol] + 0.65 Uridine triphosphate [cytosol] + 2.82436 Trehalose [cytosol] + 10.3653 Urea [mitochondrion] + 0.58323 GABA, 4-Aminobutyrate [cytosol] + 154.489 Aspartate [cytosol] + 335.543 Starch, X+2 glucose units [chloroplast] + 84.1204 Glutamine [cytosol] + 222.618 Valine [cytosol] + 11.5874 Fumarate [mitochondrion] + 26.6481 Tryptophan [cytosol] + 176.895 Glutamate [cytosol] + 159.107 Lysine [cytosol] + 50.5994 Histidine [cytosol] + 0.72193 2-Deoxyadenosine 5-triphosphate [cytosol] + 71.7365 Tyrosine [cytosol] + 351.016 Alanine [cytosol] + 0.52628 Cytidine triphosphate [cytosol] + 87.0151 Sucrose [cytosol] + 204.616 Threonine [cytosol] + 0.42916 Guanosine triphosphate [cytosol] + 0.62086 Adenosine triphosphate [cytosol] + 9.64682 Ornithine [chloroplast] + 142.535 Arginine [cytosol] + 23.5392 Glucose [cytosol] + 0.42798 2-Deoxycytidine 5-triphosphate [cytosol] + 0.19059 Shikimate [chloroplast] => 5581.92 H+, proton [chloroplast] + 826.957 Acyl-carrier protein [chloroplast]